Cysteine and methionine metabolism in Dorea longicatena 1 (metagenomic species pangenome msp_0307)
Subsystem of Gut microbiome atlas model msp_0307, a genome-scale metabolic model of Dorea longicatena 1 (metagenomic species pangenome msp_0307). It holds 30 reactions.
The model file names no subsystems; reactions are grouped by the subsystem or pathway that their identifiers have in BiGG, VMH, KEGG or MetaCyc, so a group may be only a fragment of its pathway.

1. serine O-acetyltransferase (rxn00423), EC 2.3.1.30
   Acetyl-CoA + L-Serine -> CoA + O-Acetyl-L-serine  (cytosol)

2. L-Serine hydro-lyase (deaminating) (rxn00426), EC 4.3.1.17
   L-Serine <-> H2O + Dehydroalanine  (cytosol)

3. L-Cysteine L-homocysteine-lyase (deaminating) (rxn00566), EC 4.1.99.1, 4.4.1.1, 4.4.1.8
   H2O + L-Cysteine -> NH3 + Pyruvate + H2S  (cytosol)

4. L-Cystine Lysteine-lyase (deaminating) (rxn01735), EC 4.4.1.1, 4.4.1.8
   H2O + L-Cystine <-> NH3 + Pyruvate + Thiocysteine  (cytosol)

5. O-Acetyl-L-homoserine acetate-lyase (adding methanethiol) (rxn00952), EC 2.5.1.49, 4.2.99.8, 4.2.99.10
   H2S + O-Acetyl-L-homoserine -> Acetate + H+ + Homocysteine  (cytosol)

6. O-Acetyl-L-homoserine succinate-lyase (adding cysteine) (rxn02302), EC 2.5.1.49, 4.2.99.9
   L-Cysteine + O-Acetyl-L-homoserine <-> Acetate + Cystathionine  (cytosol)

7. S-Adenosyl-L-homocysteine hydrolase (rxn00141), EC 3.3.1.1
   Adenosine + Homocysteine -> H2O + S-Adenosyl-homocysteine  (cytosol)

8. S-Adenosyl-L-homocysteine homocysteinylribohydrolase (rxn00143), EC 3.2.2.9
   H2O + S-Adenosyl-homocysteine <-> Adenine + S-Ribosylhomocysteine  (cytosol)

9. Methylthioadenosine methylthioribohydrolase (rxn01021), EC 3.2.2.16, 3.2.2.9
   H2O + 5-Methylthioadenosine <-> Adenine + 5-Methylthio-D-ribose  (cytosol)

10. 5'-Methylthioadenosine:orthophosphate (rxn01022), EC 2.4.2.28
   Phosphate + H+ + 5-Methylthioadenosine <-> Adenine + methylthioribose-1-phosphate  (cytosol)

11. 5-Methylthio-5-deoxy-D-ribose-1-phosphate ketol-isomerase (rxn03057), EC 5.3.1.23
   methylthioribose-1-phosphate <-> methylthioribulose-1-phosphate  (cytosol)

12. S-Methyl-5-thio-D-ribulose-1-phosphate hydro-lyase (rxn05104), EC 4.2.1.109
   methylthioribulose-1-phosphate -> H2O + 2,3-diketo5-methylthio-1-phosphopentane  (cytosol)

13. 5-Methyltetrahydrofolate:L-homocysteine S-methyltransferase (rxn00693), EC 2.1.1.13, 2.1.1.14
   5-Methyltetrahydrofolate + Homocysteine -> L-Methionine + Tetrahydrofolate  (cytosol)

14. ATP:L-methione S-adenosyltransferase (rxn00126), EC 2.5.1.6
   H2O + ATP + L-Methionine <-> Phosphate + PPi + S-Adenosyl-L-methionine  (cytosol)

15. S-Adenosyl-L-methionine carboxy-lyase (rxn00127), EC 4.1.1.50
   S-Adenosyl-L-methionine + H+ -> CO2 + S-Adenosylmethioninamine  (cytosol)

16. S-Adenosylmethioninamine:putrescine 3-aminopropyltransferase (rxn01406), EC 2.5.1.16
   Putrescine + S-Adenosylmethioninamine -> H+ + 5-Methylthioadenosine + Spermidine  (cytosol)

17. S-Adenosylmethioninamine:putrescine 3-aminopropyltransferase (rxn02061), EC 2.5.1.16, 2.5.1.22
   Spermidine + S-Adenosylmethioninamine -> H+ + 5-Methylthioadenosine + Spermine  (cytosol)

18. S-Adenosyl-L-methionine:DNA (cytosine-5-)-methyltransferase (rxn06799), EC 2.1.1.37
   S-Adenosyl-L-methionine + DNA cytosine -> S-Adenosyl-homocysteine + H+ + DNA 5-methylcytosine  (cytosol)

19. L-Methionine methanethiol-lyase (deaminating) (rxn00456), EC 4.4.1.11
   H2O + L-Methionine <-> NH3 + 2-Oxobutyrate + MTTL  (cytosol)

20. 2-keto-4-methylthiobutyrate transamination (rxn05108), EC 2.6.1.5, 2.6.1.57
   L-Glutamate + 4-methylthio 2-oxobutyrate <-> 2-Oxoglutarate + L-Methionine  (cytosol)

21. L-Cysteine:2-oxoglutarate aminotransferase (rxn00647), EC 2.6.1.3, 2.6.1.1
   2-Oxoglutarate + L-Cysteine <-> L-Glutamate + Mercaptopyruvate  (cytosol)

22. L-Cysteate:2-oxoglutarate aminotransferase (rxn01757), EC 2.6.1.1
   2-Oxoglutarate + L-Cysteate <-> L-Glutamate + 3-Sulfopyruvate  (cytosol)

23. 3-Sulfino-L-alanine:2-oxoglutarate aminotransferase (rxn01906), EC 2.6.1.1
   L-Glutamate + 3-Sulfinopyruvate -> 2-Oxoglutarate + 3-Sulfinoalanine  (cytosol)

24. 3-Mercaptolactate:NAD+ oxidoreductase (rxn02228), EC 1.1.1.27
   NADH + H+ + Mercaptopyruvate -> NAD + 3-Mercaptolactate  (cytosol)

25. 5-Methyltetrahydropteroyltri-L-glutamate:L-homocysteine (rxn03052), EC 2.1.1.14
   5-Methyltetrahydropteroyltri-L-glutamate + Homocysteine -> L-Methionine + Tetrahydropteroyltri-L-glutamate  (cytosol)

26. O-Succinyl-L-homoserine succinate-lyase (adding cysteine) (rxn05957), EC 2.5.1.48, 4.2.99.9, 2.5.1.-
   H2S + O-Succinyl-L-homoserine -> Succinate + H+ + Homocysteine  (cytosol)

27. Acetyl-CoA:L-homoserine O-acetyltransferase (rxn01303), EC 2.3.1.31
   Acetyl-CoA + L-Homoserine -> CoA + O-Acetyl-L-homoserine  (cytosol)

28. O-Acetyl-L-homoserine acetate-lyase (adding methanethiol) (rxn06078), EC 2.5.1.49
   H2S2O3 + O-Acetyl-L-homoserine + trdrd -> Acetate + Sulfite + Homocysteine + trdox  (cytosol)

29. Succinyl-CoA:L-homoserine O-succinyltransferase (rxn01304), EC 2.3.1.46
   Succinyl-CoA + L-Homoserine -> CoA + O-Succinyl-L-homoserine  (cytosol)

30. O-Succinyl-L-homoserine succinate-lyase (adding cysteine) (rxn00740), EC 2.5.1.48, 4.2.99.9
   H2O + O-Succinyl-L-homoserine -> NH3 + Succinate + H+ + 2-Oxobutyrate  (cytosol)